Quorum sensing - Nostoc sp. UHCC 0926
KEGG pathway nosq02024
Organism: Nostoc sp. UHCC 0926 (Prokaryotes > Bacteria > Cyanobacteriota > Nostoc)
Genes are placed on KEGG's reference pathway by orthology. The organism may not use every step.
Only part of this genome's gene assignments is listed here.
Class: Cellular Processes > Cellular community - prokaryotes

## Genes
- trpE (PQG02_20280): anthranilate synthase component I [K01657; EC 4.1.3.27]
- PQG02_11745: ABC transporter ATP-binding protein [K02031]
- secA (PQG02_01020): preprotein translocase subunit SecA [K03070; EC 7.4.2.8]
- secE (PQG02_02655): preprotein translocase subunit SecE [K03073]
- secG (PQG02_10435): preprotein translocase subunit SecG [K03075]
- secY (PQG02_29570): preprotein translocase subunit SecY [K03076]
- ffh (PQG02_02170): signal recognition particle subunit SRP54 [K03106; EC 3.6.5.4]
- ftsY (PQG02_01885): fused signal recognition particle receptor [K03110]
- yidC (PQG02_00825): YidC/Oxa1 family membrane protein insertase [K03217]
- ribD (PQG02_11405): diaminohydroxyphosphoribosylaminopyrimidine deaminase / 5-amino-6-(5-phosphoribosylamino)uracil reductase [K11752; EC 3.5.4.26, 1.1.1.193]
